One subsystem of Path2Models BMID000000140677, a genome-scale metabolic model of Nostoc azollae (strain 0708): 15 reactions and 11 genes.
The model assigns no subsystems; reactions are grouped by the KEGG pathway of their KEGG reaction, so a group may be only a fragment of its pathway. Arrows are two-way because the pipeline did not curate directions.

1. 1-Deoxy-D-xylulose-5-phosphate pyruvate-lyase (carboxylating), EC 2.2.1.7
   H(+) + pyruvate + D-glyceraldehyde 3-phosphate <-> CO(2) + 1-deoxy-D-xylulose 5-phosphate(2-)  (intracellular)
   Genes: Aazo_4395

2. 1-Deoxy-D-xylulose-5-phosphate isomeroreductase, EC 1.1.1.267
   H(+) + NADPH + 1-deoxy-D-xylulose 5-phosphate(2-) <-> 2-C-methyl-D-erythritol 4-phosphate(2-) + NADP(+)  (intracellular)
   Genes: Aazo_0646

3. CTP: 2-C-Methyl-D-erythritol 4-phosphate cytidylyltransferase, EC 2.7.7.60
   H(+) + diphosphate(3-) + 4-CDP-2-C-methyl-D-erythritol(2-) <-> H(+) + 2-C-methyl-D-erythritol 4-phosphate(2-) + CTP(3-)  (intracellular)
   Genes: Aazo_0309

4. dimethyallyl diphosphate:NADP+ oxidoreductase, EC 1.17.1.2
   Dimethylallyl diphosphate + H2O + NADP(+) <-> H(+) + NADPH + 1-hydroxy-2-methyl-2-(E)-butenyl 4-diphosphate  (intracellular)
   Genes: Aazo_1257

5. (E)-4-hydroxy-3-methylbut-2-en-1-yl-diphosphate:oxidized ferredoxin oxidoreductase (hydrating), EC 1.17.7.1
   H(+) + 2-C-methyl-D-erythritol 2,4-cyclic diphosphate(2-) + 2 reduced ferredoxin <-> 2 oxidized ferredoxin + H2O + 1-hydroxy-2-methyl-2-(E)-butenyl 4-diphosphate  (intracellular)
   Genes: Aazo_0299

6. R08210, EC 1.17.1.2
   Dimethylallyl diphosphate + H2O + NAD(+) <-> H(+) + NADH(2-) + 1-hydroxy-2-methyl-2-(E)-butenyl 4-diphosphate  (intracellular)
   Genes: Aazo_1257

7. isopentenyl-diphosphate:NAD(P)+ oxidoreductase, EC 1.17.1.2
   H2O + NADP(+) + Isopentenyl diphosphate <-> H(+) + NADPH + 1-hydroxy-2-methyl-2-(E)-butenyl 4-diphosphate  (intracellular)
   Genes: Aazo_1257

8. isopentenyl-diphosphate:NAD+ oxidoreductase, EC 1.17.1.2
   H2O + NAD(+) + Isopentenyl diphosphate <-> H(+) + NADH(2-) + 1-hydroxy-2-methyl-2-(E)-butenyl 4-diphosphate  (intracellular)
   Genes: Aazo_1257

9. geranylgeranyl reductase, EC 1.3.1.83
   H(+) + Geranylgeranyl diphosphate + 3 NADPH <-> 3 NADP(+) + Phytyl diphosphate  (intracellular)
   Genes: Aazo_4038

10. ATP:4-(Cytidine 5'-diphospho)-2-C-methyl-D-erythritol 2-phosphotransferase, EC 2.7.1.148
   H(+) + 4-CDP-2-C-methyl-D-erythritol 2-phosphate + ADP <-> 4-CDP-2-C-methyl-D-erythritol(2-) + ATP  (intracellular)
   Genes: Aazo_3809

11. 2-Phospho-4-(cytidine 5'-diphospho)-2-C-methyl-D-erythritol CMP-lyase (cyclizing), EC 4.6.1.12
   4-CDP-2-C-methyl-D-erythritol 2-phosphate <-> 2-C-methyl-D-erythritol 2,4-cyclic diphosphate(2-) + CMP  (intracellular)
   Genes: Aazo_1174

12. Isopentenyl-diphosphate delta3-delta2-isomerase, EC 5.3.3.2
   Dimethylallyl diphosphate <-> Isopentenyl diphosphate  (intracellular)
   Genes: Aazo_4596

13. (2E,6E)-farnesyl-diphosphate:isopentenyl-diphosphate cistransferase (adding 8 isopentenyl units), EC 2.5.1.31
   Farnesyl diphosphate + 8 Isopentenyl diphosphate <-> 8 diphosphate(3-) + Undecaprenyl diphosphate  (intracellular)
   Genes: Aazo_4734

14. geranyl-diphosphate:isopentenyl-diphosphate transtransferase (adding 7 isopentenyl units), EC 2.5.1.84
   H(+) + Geranyl diphosphate + 7 Isopentenyl diphosphate <-> 7 diphosphate(3-) + Solanesyl diphosphate  (intracellular)
   Genes: Aazo_0858

15. geranylgeranyl-diphosphate:isopentenyl-diphosphate transtransferase (adding 5 isopentenyl units), EC 2.5.1.85
   H(+) + Geranylgeranyl diphosphate + 5 Isopentenyl diphosphate <-> 5 diphosphate(3-) + Solanesyl diphosphate  (intracellular)
   Genes: Aazo_0858

Subsystem: Terpenoid backbone biosynthesis